Reactions with no subsystem in Enterobacter roggenkampii (metagenomic species pangenome msp_0209) (part 2 of 3)
Subsystem of Gut microbiome atlas model msp_0209, a genome-scale metabolic model of Enterobacter roggenkampii (metagenomic species pangenome msp_0209). It holds 496 reactions.

165. D-Glucose-6-phosphate ketol-isomerase (rxn00558), EC 5.3.1.9
   D-glucose-6-phosphate <-> D-fructose-6-phosphate  (cytosol)

166. trans-1,2-dihydrobenzene-1,2-diol:NADP+ oxidoreductase (rxn00585), EC 1.3.1.20
   NADP + trans-1,2-Dihydrobenzene-1,2-diol -> NADPH + H+ + Catechol  (cytosol)

167. Glycerophosphodiester glycerophosphohydrolase (rxn00622), EC 3.1.4.46
   H2O + Glycerophosphodiester -> Alcohol + Glycerol-3-phosphate  (cytosol)

168. thiol-containing-reductant:hydroperoxide oxidoreductase (rxn12013), EC 1.11.1.15
   H2O + Alcohol + R-S-S-R -> 2 RSH + ROOH  (cytosol)

169. thiol-containing-reductant:hydroperoxide oxidoreductase (rxn07199), EC 1.11.1.15
   2 RSH + ROOH <-> H2O + ROH + R-S-S-R  (cytosol)

170. glycerol-3-phosphate acyltransferase (C12:0) (rxn08546), EC 2.3.1.15
   Glycerol-3-phosphate + Dodecanoyl-ACP -> ACP + 1-dodecanoyl-sn-glycerol 3-phosphate  (cytosol)

171. tetradecanoyl-ACP:[acyl-carrier-protein] transferase (rxn05457), EC 2.3.1.1
   CoA + Myristoyl-ACP <-> Myristoyl-CoA + ACP  (cytosol)

172. myristoyl-glycerol-3-phosphate O-acyltransferase (rxn10203), EC 2.3.1.15
   Glycerol-3-phosphate + Myristoyl-CoA -> CoA + 1-tetradecanoyl-sn-glycerol 3-phosphate  (cytosol)

173. 1-tetradecanoyl-sn-glycerol 3-phosphate O-acyltransferase (n-C14:0) (rxn08084), EC 2.3.1.51
   Myristoyl-ACP + 1-tetradecanoyl-sn-glycerol 3-phosphate -> ACP + 1,2-ditetradecanoyl-sn-glycerol 3-phosphate  (cytosol)

174. 1-tetradec-7-enoyl-sn-glycerol 3-phosphate O-acyltransferase (n-C14:1) (rxn08085), EC 2.3.1.51
   Tetradecenoyl-ACP + 1-tetradec-7-enoyl-sn-glycerol 3-phosphate <-> ACP + 1,2-ditetradec-7-enoyl-sn-glycerol 3-phosphate  (cytosol)

175. 1-octadec-7-enoyl-sn-glycerol 3-phosphate O-acyltransferase (n-C18:1) (rxn08089), EC 2.3.1.51
   Octadecenoyl-ACP + 1-octadec-11-enoyl-sn-glycerol 3-phosphate <-> ACP + 1,2-dioctadec-11-enoyl-sn-glycerol 3-phosphate  (cytosol)

176. glycerol-3-phosphate acyltransferase (C14:1) (rxn08548), EC 2.3.1.15
   Glycerol-3-phosphate + Tetradecenoyl-ACP <-> ACP + 1-tetradec-7-enoyl-sn-glycerol 3-phosphate  (cytosol)

177. glycerol-3-phosphate acyltransferase (C18:1) (rxn08552), EC 2.3.1.15
   Glycerol-3-phosphate + Octadecenoyl-ACP <-> ACP + 1-octadec-11-enoyl-sn-glycerol 3-phosphate  (cytosol)

178. b-ketoacyl synthetase (Iso-C13:0) (rxn13666), EC 2.3.1.41
   6 NADPH + 9 H+ + 3 Malonyl-acyl-carrierprotein- + Iso-C7:0 ACP <-> 3 H2O + 6 NADP + 3 CO2 + 3 ACP + Iso-C13:0 ACP  (cytosol)

179. b-ketoacyl synthetase (Iso-C14:0) (rxn13667), EC 2.3.1.41
   8 NADPH + 12 H+ + 4 Malonyl-acyl-carrierprotein- + Iso-C6:0 ACP <-> 4 H2O + 8 NADP + 4 CO2 + 4 ACP + Iso-C14:0 ACP  (cytosol)

180. b-ketoacyl synthetase (Iso-C15:0) (rxn13668), EC 2.3.1.41
   8 NADPH + 12 H+ + 4 Malonyl-acyl-carrierprotein- + Iso-C7:0 ACP <-> 4 H2O + 8 NADP + 4 CO2 + 4 ACP + iso-C15:0 ACP  (cytosol)

181. b-ketoacyl synthetase (C15:0) (rxn13669), EC 2.3.1.41
   10 NADPH + 15 H+ + 5 Malonyl-acyl-carrierprotein- + Fatty Acid (n-C5:0 ACP) <-> 5 H2O + 10 NADP + 5 CO2 + 5 ACP + pentadecanoyl-ACP (n-C15:0ACP)  (cytosol)

182. b-ketoacyl synthetase (Iso-C16:0) (rxn13671), EC 2.3.1.41
   10 NADPH + 15 H+ + 5 Malonyl-acyl-carrierprotein- + Iso-C6:0 ACP <-> 5 H2O + 10 NADP + 5 CO2 + 5 ACP + Iso-C16:0 ACP  (cytosol)

183. b-ketoacyl synthetase (Iso-C17:0) (rxn13672), EC 2.3.1.41
   10 NADPH + 15 H+ + 5 Malonyl-acyl-carrierprotein- + Iso-C7:0 ACP <-> 5 H2O + 10 NADP + 5 CO2 + 5 ACP + Iso-C17:0 ACP  (cytosol)

184. b-ketoacyl synthetase (C17:0) (rxn13673), EC 2.3.1.41
   12 NADPH + 18 H+ + 6 Malonyl-acyl-carrierprotein- + Fatty Acid (n-C5:0 ACP) <-> 6 H2O + 12 NADP + 6 CO2 + 6 ACP + heptadecanoyl-ACP (n-C17:0ACP)  (cytosol)

185. Lysophospholipase L1 (2-acylglycerophosphotidate, n-C18:1) (periplasm) (rxn08802), EC 3.1.1.5
   H2O + 1-octadec-11-enoyl-sn-glycerol 3-phosphate -> H+ + Glycerol-3-phosphate + octadecenoate  (cytosol)

186. glycerol-3-phosphate acyltransferase (C14:0) (rxn08547), EC 2.3.1.15
   Glycerol-3-phosphate + Myristoyl-ACP -> ACP + 1-tetradecanoyl-sn-glycerol 3-phosphate  (cytosol)

187. Lysophospholipase L1 (2-acylglycerophosphotidate, n-C14:0) (periplasm) (rxn08797), EC 3.1.1.5
   H2O + 1-tetradecanoyl-sn-glycerol 3-phosphate -> H+ + Glycerol-3-phosphate + Myristic acid  (cytosol)

188. glycerol-3-phosphate acyltransferase (C16:0) (rxn08549), EC 2.3.1.15
   Glycerol-3-phosphate + Palmitoyl-ACP -> ACP + 1-hexadecanoyl-sn-glycerol 3-phosphate  (cytosol)

189. 1-hexadecanoyl-sn-glycerol 3-phosphate O-acyltransferase (n-C16:0) (rxn08086), EC 2.3.1.51
   Palmitoyl-ACP + 1-hexadecanoyl-sn-glycerol 3-phosphate -> ACP + 1,2-dihexadecanoyl-sn-glycerol 3-phosphate  (cytosol)

190. Lysophospholipase L1 (2-acylglycerophosphotidate, n-C16:0) (periplasm) (rxn08799), EC 3.1.1.5
   H2O + 1-hexadecanoyl-sn-glycerol 3-phosphate -> H+ + Glycerol-3-phosphate + Palmitate  (cytosol)

191. glycerol-3-phosphate acyltransferase (C16:1) (rxn08550), EC 2.3.1.15
   Glycerol-3-phosphate + Hexadecenoyl-ACP -> ACP + 1-hexadec-9-enoyl-sn-glycerol 3-phosphate  (cytosol)

192. 1-hexadec-7-enoyl-sn-glycerol 3-phosphate O-acyltransferase (n-C16:1) (rxn08087), EC 2.3.1.51
   Hexadecenoyl-ACP + 1-hexadec-9-enoyl-sn-glycerol 3-phosphate -> ACP + 1,2-dihexadec-9-enoyl-sn-glycerol 3-phosphate  (cytosol)

193. Lysophospholipase L1 (2-acylglycerophosphotidate, n-C16:1) (periplasm) (rxn08800), EC 3.1.1.5
   H2O + 1-hexadec-9-enoyl-sn-glycerol 3-phosphate -> H+ + Glycerol-3-phosphate + hexadecenoate  (cytosol)

194. glycerol-3-phosphate acyltransferase (C18:0) (rxn08551), EC 2.3.1.15
   Glycerol-3-phosphate + Octadecanoyl-ACP -> ACP + 1-octadecanoyl-sn-glycerol 3-phosphate  (cytosol)

195. 1-octadecanoyl-sn-glycerol 3-phosphate O-acyltransferase (n-C18:0) (rxn08088), EC 2.3.1.51
   Octadecanoyl-ACP + 1-octadecanoyl-sn-glycerol 3-phosphate -> ACP + 1,2-dioctadecanoyl-sn-glycerol 3-phosphate  (cytosol)

196. Lysophospholipase L1 (2-acylglycerophosphotidate, n-C18:0) (periplasm) (rxn08801), EC 3.1.1.5
   H2O + 1-octadecanoyl-sn-glycerol 3-phosphate -> H+ + Glycerol-3-phosphate + ocdca  (cytosol)

197. palmitoyl-glycerol-3-phosphate O-acyltransferase (rxn10202), EC 2.3.1.15
   Glycerol-3-phosphate + Palmitoyl-CoA -> CoA + 1-hexadecanoyl-sn-glycerol 3-phosphate  (cytosol)

198. palmitoyl-1-acylglycerol-3-phosphate O-acyltransferase (rxn10211), EC 2.3.1.51
   Palmitoyl-CoA + 1-hexadecanoyl-sn-glycerol 3-phosphate -> CoA + 1,2-dihexadecanoyl-sn-glycerol 3-phosphate  (cytosol)

199. myristoyl-1-acylglycerol-3-phosphate O-acyltransferase (rxn10212), EC 2.3.1.51
   Myristoyl-CoA + 1-tetradecanoyl-sn-glycerol 3-phosphate -> CoA + 1,2-ditetradecanoyl-sn-glycerol 3-phosphate  (cytosol)

200. Lysophospholipase L1 (2-acylglycerophosphotidate, n-C14:1) (periplasm) (rxn08798), EC 3.1.1.5
   H2O + 1-tetradec-7-enoyl-sn-glycerol 3-phosphate -> H+ + Glycerol-3-phosphate + tetradecenoate  (cytosol)

201. fatty-acid-CoA ligase (tetradecenoate transport via vectoral Co-A coupling) (rxn08451), EC 6.2.1.3
   ATP + CoA + H+ + tetradecenoate -> PPi + AMP + Tetradecenoyl-CoA  (cytosol)

202. 1-tetradecanoyl-sn-glycerol 3-phosphate O-acyltransferase (n-C12:0) (rxn08083), EC 2.3.1.51
   Dodecanoyl-ACP + 1-dodecanoyl-sn-glycerol 3-phosphate -> ACP + 1,2-didodecanoyl-sn-glycerol 3-phosphate  (cytosol)

203. Lysophospholipase L1 (2-acylglycerophosphotidate, n-C12:0) (periplasm) (rxn08796), EC 3.1.1.5
   H2O + 1-dodecanoyl-sn-glycerol 3-phosphate -> H+ + Glycerol-3-phosphate + ddca  (cytosol)

204. fatty-acid-CoA ligase (dodecanoate transport via vectoral Co-A coupling) (rxn08449), EC 6.2.1.3
   ATP + CoA + H+ + ddca -> PPi + AMP + Lauroyl-CoA  (cytosol)

205. Glycerone phosphate phosphohydrolase (alkaline optimum) (rxn00743), EC 3.1.3.1
   H2O + Glycerone-phosphate -> Phosphate + H+ + Glycerone  (cytosol)

206. Dethiobiotin:sulfur sulfurtransferase (rxn00796), EC 2.8.1.6
   2 S + Dethiobiotin -> BIOT + H2S  (cytosol)

207. Biotin:apo-[acetyl-CoA:carbondioxide ligase (ADP-forming)] ligase (rxn06726), EC 6.3.4.15
   ATP + H+ + BIOT + Apo-[acetyl-CoA carboxylase] -> PPi + AMP + Holo-[acetyl-CoA carboxylase]  (cytosol)

208. sn-Glycero-3-phospho-1-inositol glycerophosphohydrolase (rxn00889), EC 3.1.4.44, 3.1.4.46
   H2O + sn-glycero-3-Phospho-1-inositol -> Glycerol-3-phosphate + L-Inositol  (cytosol)

209. 5-Methyltetrahyfrofolate:(acceptor) oxidoreductase (rxn00909), EC 1.5.1.20, 1.7.99.5
   5-10-Methylenetetrahydrofolate + FADH2 <-> FAD + 5-Methyltetrahydrofolate  (cytosol)

210. Phenol sulfate sulfohydrolase (rxn00925), EC 3.1.6.1
   H2O + Arylsulfate -> Sulfate + H+ + Phenol  (cytosol)

211. Sulfate adenyltransferase (rxn09240), EC 2.7.7.4
   H2O + ATP + GTP + Sulfate -> Phosphate + PPi + GDP + APS  (cytosol)

212. APSPTi (rxn05256), EC 1.8.4.10
   APS + trdrd -> AMP + Sulfite + trdox  (cytosol)

213. S-(5-deoxy-D-ribos-5-yl)-L-homocysteine homocysteine-lyase (rxn00955), EC 4.4.1.21
   H2O + S-Ribosylhomocysteine -> D-Ribose + Homocysteine  (cytosol)

214. citrate hydro-lyase (rxn00973), EC 4.2.1.3
   Citrate <-> Isocitrate  (cytosol)

215. ATP:cellobiose 6-phosphotransferase (rxn01049), EC 2.7.1.85
   ATP + CELB -> ADP + cellobiose 6-phoshate  (cytosol)

216. Lactose 6-phosphate galactohydrolase (rxn01228), EC 3.2.1.23
   H2O + Lactose-6-phosphate -> Phosphate + H+ + LACT  (cytosol)

217. Lactose galactohydrolase (rxn00816), EC 3.2.1.108, 3.2.1.23
   H2O + LACT -> D-Glucose + Galactose  (cytosol)

218. Amylomaltase (maltohexaose) (rxn08129), EC 2.4.1.25
   Maltose + Maltohexaose <-> D-Glucose + Maltoheptaose  (cytosol)

219. Glucokinase (rxn09502), EC 2.7.1.2
   ATP + D-Glucose -> ADP + beta-D-Glucose 6-phosphate  (cytosol)

220. beta-glucosidase (methyl-alpha-D-glucoside) (rxn09978), EC 3.2.1.21
   H2O + alpha-Methyl-D-glucoside <-> D-Glucose + Methanol  (cytosol)

221. beta-glucosidase (rxn09979), EC 3.2.1.21
   H2O + beta-Methylglucoside <-> D-Glucose + Methanol  (cytosol)

222. Protein-L-glutamate-O4-methyl-ester acylhydrolase (rxn06196), EC 3.1.1.61
   H2O + Protein glutamate methyl ester <-> H+ + Methanol + Protein glutamate  (cytosol)

223. S-Adenosyl-L-methionine:protein-L-glutamate O-methyltransferase (rxn06195), EC 2.1.1.80
   S-Adenosyl-L-methionine + Protein glutamate -> S-Adenosyl-homocysteine + Protein glutamate methyl ester  (cytosol)

224. aldose-1-epimerase (rxn08582), EC 5.1.3.3
   beta D-Galactose <-> Galactose  (cytosol)

225. butanoate:NAD+ delta2-oxidoreductase (rxn01237), EC 1.3.1.31
   NADH + H+ + 2-Butenoate -> NAD + Butyrate  (cytosol)

226. Isomaltose 6-alpha-D-glucanohydrolase (rxn01259), EC 3.2.1.10
   H2O + Brachiose -> 2 D-Glucose  (cytosol)

227. N-Acyl-O-acetylneuraminate O-acetylesterase (rxn01321), EC 3.1.1.53
   H2O + N-Acetyl-O-acetylneuraminate -> Acetate + H+ + Neu5Ac  (cytosol)

228. Pyrimidine-5'-nucleotide phosphoribo(deoxyribo)hydrolase (rxn01562), EC 3.2.2.10
   H2O + Pyrimidine 5'-nucleotide -> 3 H+ + ribose-5-phosphate + Pyrimidine  (cytosol)

229. Purine nucleoside:orthophosphate ribosyltransferase (rxn01684), EC 2.4.2.1
   Phosphate + H+ + Nebularine <-> Purine + Ribose 1-phosphate  (cytosol)

230. Shikimate:NADP+ 5-oxidoreductase (rxn01741), EC 1.1.1.25
   NADPH + H+ + 5-Dehydroshikimate -> NADP + Shikimate  (cytosol)

231. O-Succinyl-L-homoserine succinate-lyase (adding cysteine) (rxn01816), EC 2.5.1.48, 4.2.99.9
   Succinate + Cystathionine <-> L-Cysteine + O-Succinyl-L-homoserine  (cytosol)

232. thiazole phosphate synthesis (xylulose 5-phosphate), yeast-specific (rxn09631)
   Glycine + H+ + L-Cysteine + D-Xylulose5-phosphate + O-Acetyl-L-homoserine -> 3 H2O + CO2 + NH3 + Pyruvate + Acetate + GABA + 4-Methyl-5--2-phosphoethyl-thiazole  (cytosol)

233. 2-Acyl-sn-glycero-3-phosphocholine acylhydrolase (rxn01982), EC 3.1.1.5
   H2O + 3-Lysolecithin -> Carboxylic acid + H+ + Glycerophosphocholine  (cytosol)

234. (R)-10-Hydroxystearate 10-hydro-lyase (rxn02023), EC 4.2.1.53
   H2O + Oleate -> (R)-10-Hydroxystearate  (cytosol)

235. D-O-Phosphoserine phosphohydrolase (rxn02046), EC 3.1.3.3
   H2O + D-O-Phosphoserine -> Phosphate + H+ + D-Serine  (cytosol)

236. 2-Propyn-1-al:NAD+ oxidoreductase (rxn02106), EC 1.2.1.3
   H2O + NAD + 2-Propyn-1-al -> NADH + 2 H+ + Propynoate  (cytosol)

237. dTDPglucose 4-epimerase (rxn02138), EC 5.1.3.2
   dTDPglucose <-> dTDP-galactose  (cytosol)

238. 2-Acetolactate methylmutase (rxn02187), EC 5.4.99.3, 1.1.1.86
   2-Oxo-3-hydroxyisovalerate -> ALCTT  (cytosol)

239. 3'-Ribonucleotide phosphohydrolase (rxn02195), EC 3.1.3.6
   H2O + 3'-Ribonucleotide -> Phosphate + H+ + Ribonucleoside  (cytosol)

240. (2R,3S)-2,3-dimethylmalate hydro-lyase (dimethylmaleate-forming) (rxn02203), EC 4.2.1.85
   (2R,3S)-2,3-Dimethylmalate <-> H2O + Dimethylmaleic acid  (cytosol)

241. Nucleoside-2',3'-cyclic-phosphate 3'-nucleotidohydrolase (rxn02454), EC 3.1.4.16
   H2O + 2',3'-Cyclic nucleotide -> Nucleoside 3'-phosphate  (cytosol)

242. Galactosylglycerol galactohydrolase (rxn02581), EC 3.2.1.23
   H2O + Galactosylglycerol -> Glycerol + Galactose  (cytosol)

243. Digalactosylceramide galactohydrolase (rxn02822), EC 3.2.1.22
   H2O + Digalactosylceramide -> Galactose + Cerebroside  (cytosol)

244. N-Acetylmuramoyl-Ala amidohydrolase (rxn02875), EC 3.5.1.28
   H2O + N-Acetylmuramoyl-Ala <-> L-Alanine + N-Acetyl-D-muramoate  (cytosol)

245. N-Acetylmuramoyl-Ala amidohydrolase (rxn14346), EC 3.5.1.28
   H2O + N-Acetylmuramoyl-Ala <-> L-Alanine + N-Acetylmuramate  (cytosol)

246. Trihexosylceramide N-acetylhexosaminohydrolase (rxn02922), EC 3.2.1.52
   H2O + Globoside -> N-Acetyl-D-chondrosamine + Trihexosylceramide  (cytosol)

247. 3-Phospho-D-erythronate hydro-lyase (rxn02936), EC 4.2.1.11
   3-Phospho-D-erythronate <-> H2O + Phosphoenol-4-deoxy-3-tetrulosonate  (cytosol)

248. (S)-4-Amino-5-oxopentanoate:NADP+ 5-oxidoreductase (rxn02990), EC 1.2.1.41
   NADP + Phosphate + L-Glutamate1-semialdehyde <-> NADPH + L-Glutamyl 1-phosphate  (cytosol)

249. Glycodeoxycholate amidohydrolase (rxn03094), EC 3.5.1.24
   H2O + Glycodeoxycholate <-> Glycine + Deoxycholate  (cytosol)

250. Taurodeoxycholate amidohydrolase (rxn03095), EC 3.5.1.24
   H2O + Taurodeoxycholate <-> Taurine + Deoxycholate  (cytosol)

251. 1-(1-Alkenyl)-sn-glycero-3-phosphocholine acylhydrolase (rxn03102), EC 3.1.1.5
   H2O + 1-Alkenylglycerophosphocholine -> H+ + Glycerophosphocholine + Alkenate  (cytosol)

252. ATP:L-methione S-adenosyltransferase (rxn03264), EC 2.5.1.6
   H2O + ATP + Selenomethionine <-> Phosphate + PPi + Se-Adenosylselenomethionine  (cytosol)

253. dTDP-6-deoxy-L-mannose:NADP+ 4-oxidoreductase (rxn03269), EC 1.1.1.133
   NADPH + H+ + GDP-4-oxo-L-rhamnose -> NADP + GDP-L-rhamnose  (cytosol)

254. rxn03282, EC 1.1.1.1
   NAD + 5beta-Cholestane-3alpha,7alpha,26-triol <-> NADH + H+ + 3alpha,7alpha-Dihydroxy-5beta-cholestan-26-al  (cytosol)

255. 3alpha,7alpha-Dihydroxy-5beta-cholestan-26-al:NAD+ oxidoreductase (rxn03106), EC 1.2.1.3
   H2O + NAD + 3alpha,7alpha-Dihydroxy-5beta-cholestan-26-al -> NADH + 2 H+ + 3alpha,7alpha-Dihydroxy-5beta-cholestanate  (cytosol)

256. Bilirubin beta-diglucuronide glucuronosohydrolase (rxn03387), EC 3.2.1.31
   2 H2O + 4 H+ + Bilirubin-bisglucuronoside -> 2 Glucuronate + D-Urobilinogen  (cytosol)

257. Bilirubin beta-diglucuronide glucuronosohydrolase (rxn11641), EC 1.-.-.-, 3.2.1.31
   2 H2O + 6 H+ + Bilirubin-bisglucuronoside + Donor <-> 2 Glucuronate + D-Urobilinogen + Oxidized donor  (cytosol)

258. Undecaprenyl-diphospho-N-acetylmuramoyl-(N-acetylglucosamine)- (rxn03409), EC 6.3.1.2
   ATP + NH3 + Undecaprenyl-diphospho-N-acetylmuramoyl--N-acetylglucosamine-L-ala-D-glu-meso-2-6-diaminopimeloyl-D-ala-D-ala -> ADP + Phosphate + H+ + Undecaprenyl-diphospho-N-acetylmuramoyl-(N-acetylglucosamine)-L-alanyl-D-glutaminyl-meso-2,6-diaminopimeloyl-D-alanyl-D-alanine  (cytosol)

259. Gal-beta1->3GalNAc-beta1->4Gal-beta1->4Glc-beta1->1'Cer (rxn03462), EC 3.2.1.23
   H2O + GA1 -> Galactose + GA2  (cytosol)

260. beta-D-Galactosyl-1,4-beta-D-glucosylceramide (rxn02495), EC 3.2.1.52
   H2O + GA2 -> N-Acetyl-D-chondrosamine + LacCer  (cytosol)

261. Acylneuraminyl hydrolase (rxn03465), EC 3.2.1.18
   H2O + GQ1 -> Neu5Ac + GT1b  (cytosol)

262. rxn03467, EC 3.2.1.18
   H2O + GT1b -> Neu5Ac + GD1b  (cytosol)

263. rxn03548, EC 1.1.1.1
   trans-3-Chloro-2-propene-1-ol -> 2 H+ + 3-Chloroallyl aldehyde  (cytosol)

264. ADPglucose:sn-glycerol-3-phosphate 2-beta-D-glucosyltransferase (rxn03553), EC 1.2.1.3
   H2O + 3-Chloroallyl aldehyde -> 3 H+ + cis-3-Chloroacrylic acid  (cytosol)

265. rxn03549, EC 1.1.1.1
   cis-3-Chloro-2-propene-1-ol -> 2 H+ + 3-Chloroallyl aldehyde  (cytosol)

266. beta-D-Galactopyranosyl-(13)-N-acetyl-D-hexosamine:phosphate (rxn03634), EC 2.4.1.211
   Phosphate + H+ + Lacto-N-biose <-> N-Acetyl-D-glucosamine + D-Galactose 1-phosphate  (cytosol)

267. D-galactose 1-phosphatase (rxn08571), EC 3.1.3.10
   H2O + D-Galactose 1-phosphate -> Phosphate + H+ + Galactose  (cytosol)

268. trans-hexaprenyltranstransferase (rxn03891), EC 2.5.1.30
   Isopentenyldiphosphate + all-trans-Hexaprenyl diphosphate -> PPi + all-trans-Heptaprenyl diphosphate  (cytosol)

269. nitric oxide, NAD(P)H2:oxygen oxidoreductase (rxn03990), EC 1.14.12.17
   NADH + 2 O2 + 2 NO -> NAD + H+ + 2 Nitrate  (cytosol)

270. nitric oxide, NADPH2:oxygen oxidoreductase (rxn03991), EC 1.14.12.17
   NADPH + 2 O2 + 2 NO -> NADP + H+ + 2 Nitrate  (cytosol)

271. S-adenosyl-L-methionine:(E)-prop-1-ene-1,2,3-tricarboxylate (rxn04016), EC 2.1.1.144
   S-Adenosyl-L-methionine + trans-Aconitate -> S-Adenosyl-homocysteine + (E)-3-(Methoxycarbonyl)pent-2-enedioate  (cytosol)

272. L-iditol:NAD+ 2-oxidoreductase (rxn04943), EC 1.1.1.14
   NADH + H+ + L-Sorbose -> NAD + L-Iditol  (cytosol)

273. di-trans,poly-cis-decaprenyl-diphosphate:isopentenyl-diphosphate (rxn05030), EC 2.5.1.31
   Isopentenyldiphosphate + all trans Decaprenyl diphosphate -> PPi + Bactoprenyl diphosphate  (cytosol)

274. murein polymerizing transglycosylase 2 (three linked units) (rxn08958)
   Undecaprenyl-diphospho-N-acetylmuramoyl--N-acetylglucosamine-L-ala-D-glu-meso-2-6-diaminopimeloyl-D-ala-D-ala + two linked disacharide pentapeptide murein units (uncrosslinked, middle of chain) <-> Bactoprenyl diphosphate + three linked disacharide pentapeptide murein units (uncrosslinked, middle of chain)  (cytosol)

275. murein crosslinking transpeptidase 1A:(A2pm->D-ala) (periplasm) (rxn08889)
   three linked disacharide pentapeptide murein units (uncrosslinked, middle of chain) <-> 2 D-Alanine + three disacharide linked murein units (pentapeptide crosslinked tetrapeptide (A2pm->D-ala) tetrapeptide corsslinked tetrapeptide (A2pm->D-ala)) (middle of chain)  (cytosol)

276. murein D,D-carboxypeptidase (murein5px4p) (periplasm) (rxn08890), EC 3.4.16.4
   H2O + two disacharide linked murein units, pentapeptide crosslinked tetrapeptide (A2pm->D-ala) (middle of chain) <-> D-Alanine + two disacharide linked murein units, tetrapeptide corsslinked tetrapeptide (A2pm->D-ala) (middle of chain)  (cytosol)

277. murein D,D-carboxypeptidase (murein5px4px4p) (periplasm) (rxn08891), EC 3.4.16.4
   H2O + three disacharide linked murein units (pentapeptide crosslinked tetrapeptide (A2pm->D-ala) tetrapeptide corsslinked tetrapeptide (A2pm->D-ala)) (middle of chain) <-> D-Alanine + three disacharide linked murein units (tetrapeptide crosslinked tetrapeptide (A2pm->D-ala) & tetrapeptide corsslinked tetrapeptide (A2pm->D-ala)) (middle of chain)  (cytosol)

278. murein D,D-carboxypeptidase (murein5p5p) (periplasm) (rxn08892), EC 3.4.16.4
   H2O + two linked disacharide pentapeptide murein units (uncrosslinked, middle of chain) <-> D-Alanine + two linked disacharide pentapeptide and tetrapeptide murein units (uncrosslinked, middle of chain)  (cytosol)

279. murein D,D-carboxypeptidase (murein5p4p) (periplasm) (rxn08893), EC 3.4.16.4
   H2O + two linked disacharide pentapeptide and tetrapeptide murein units (uncrosslinked, middle of chain) <-> D-Alanine + two linked disacharide tetrapeptide murein units (uncrosslinked, middle of chain)  (cytosol)

280. murein D,D-carboxypeptidase (murein5p3p) (periplasm) (rxn08894), EC 3.4.16.4
   H2O + two linked disacharide pentapeptide and tripeptide murein units (uncrosslinked, middle of chain) <-> D-Alanine + two linked disacharide tetrapeptide and tripeptide murein units (uncrosslinked, middle of chain)  (cytosol)

281. murein L,D-carboxypeptidase (murein4p4p) (periplasm) (rxn08927), EC 3.4.17.13
   H2O + two linked disacharide tetrapeptide murein units (uncrosslinked, middle of chain) <-> D-Alanine + two linked disacharide tetrapeptide and tripeptide murein units (uncrosslinked, middle of chain)  (cytosol)

282. murein L,D-carboxypeptidase (murein4p3p) (periplasm) (rxn08929), EC 3.4.17.13
   H2O + two linked disacharide tetrapeptide and tripeptide murein units (uncrosslinked, middle of chain) <-> D-Alanine + two linked disacharide tripeptide murein units (uncrosslinked, middle of chain)  (cytosol)

283. murein D,D-endopeptidase (murein5px4p) (periplasm) (rxn08897)
   H2O + two disacharide linked murein units, pentapeptide crosslinked tetrapeptide (A2pm->D-ala) (middle of chain) <-> two linked disacharide pentapeptide and tetrapeptide murein units (uncrosslinked, middle of chain)  (cytosol)

284. 5'-ribonucleotide phosphohydrolase (rxn05050), EC 3.1.3.5
   H2O + 5'-Ribonucleotide -> Phosphate + H+ + Ribonucleoside  (cytosol)

285. cysteine synthase (Thiosulfate) (rxn05733), EC 4.2.99.8, 2.5.1.47, 2.5.1.49
   H2S2O3 + O-Acetyl-L-serine + trdrd -> Acetate + Sulfite + L-Cysteine + trdox  (cytosol)

286. Chloride:hydrogen-peroxide oxidoreductase (rxn05762), EC 1.11.1.10
   H2O2 + 2 Cl- + 2 RH <-> 2 H2O + 2 RCl  (cytosol)

287. rxn05778, EC 1.4.1.1, 1.4.1.2, 1.4.1.3, 1.4.1.4, 1.4.1.5, 1.4.1.7, 1.4.1.8, 1.4.1.9, 1.4.1.10, 1.4.1.12, 1.4.1.15, 1.4.1.19, 1.4.1.20
   NADH + NH3 + 2-Oxo acid -> H2O + NAD + alpha-Amino acid  (cytosol)

288. rxn05779, EC 1.4.1.1, 1.4.1.2, 1.4.1.3, 1.4.1.4, 1.4.1.5, 1.4.1.7, 1.4.1.8, 1.4.1.9, 1.4.1.10, 1.4.1.12, 1.4.1.15, 1.4.1.19, 1.4.1.20
   NADPH + NH3 + 2-Oxo acid -> H2O + NADP + alpha-Amino acid  (cytosol)

289. Aldehyde:NAD+ oxidoreductase (rxn05853), EC 1.2.1.3
   H2O + NAD + RCHO -> NADH + Carboxylic acid + 2 H+  (cytosol)

290. Acyl phosphate phosphohydrolase (rxn05854), EC 3.6.1.7
   H2O + Acyl phosphate -> Phosphate + Carboxylic acid + 2 H+  (cytosol)

291. Secondary_alcohol:NAD+ oxidoreductase (rxn05872), EC 1.1.1.1
   NADH + H+ + Ketone -> NAD + Secondary alcohol  (cytosol)

292. primary_alcohol:NADP+ oxidoreductase (rxn05873), EC 1.1.1.2, 1.1.1.71
   NADPH + H+ + RCHO -> NADP + 1-Alcohol  (cytosol)

293. Orthophosphoric-monoester phosphohydrolase (alkaline optimum) (rxn05874), EC 3.1.3.1, 3.1.3.2
   H2O + Phosphate monoester -> Phosphate + Alcohol + H+  (cytosol)

294. Dethiobiotin:sulfur sulfurtransferase (rxn05927), EC 2.8.1.6
   2 S-Adenosyl-L-methionine + S + Dethiobiotin -> 2 L-Methionine + BIOT + 2 5'-Deoxyadenosine  (cytosol)

295. Formate acetyltransferase-glycine (rxn06768), EC 1.97.1.4
   S-Adenosyl-L-methionine + Dihydroflavodoxin + [Formate C-acetyltransferase]-glycine <-> L-Methionine + 5'-Deoxyadenosine + Flavodoxin semiquinone + [Formate C-acetyltransferase]-glycin-2-yl radical  (cytosol)

296. L-Histidinal:NAD+ oxidoreductase (rxn05934), EC 1.1.1.23
   2 NADH + H+ + L-Histidine -> H2O + 2 NAD + L-Histidinal  (cytosol)

297. 2-Lysophosphatidylcholine acylhydrolase (rxn05962), EC 3.1.1.5
   2 H2O + Lecithin -> 2 Carboxylic acid + 2 H+ + Glycerophosphocholine  (cytosol)

298. triacylglycerol acylhydrolase (rxn05990), EC 3.1.1.3, 3.1.1.34, 3.1.1.79
   H2O + Triglyceride -> Carboxylic acid + H+ + 1,2-Diacyl-sn-glycerol  (cytosol)

299. 1,2-Diacyl-sn-glycerol acylhydrolase (rxn06218), EC 3.1.1.3
   H2O + 1,2-Diacyl-sn-glycerol -> Carboxylic acid + H+ + 2-Glyceride  (cytosol)

300. acyl-[acyl-carrier-protein]:NAD+ oxidoreductase (rxn05994), EC 1.3.1.9
   NADH + H+ + trans-2,3-Dehydroacyl-[acyl-carrier protein] -> NAD + Acyl-[acyl-carrier protein]  (cytosol)

301. Acyl-[acyl-carrier protein]:NADP+ oxidoreductase (A-specific) (rxn05995), EC 1.3.1.10, 1.3.1.39
   NADPH + H+ + trans-2,3-Dehydroacyl-[acyl-carrier protein] -> NADP + Acyl-[acyl-carrier protein]  (cytosol)

302. NADH:ubiquinone oxidoreductase (rxn06108), EC 1.6.5.3
   NADH + H+ + Q -> NAD + QH2  (cytosol)

303. rxn06285, EC 2.1.1.72
   S-Adenosyl-L-methionine + DNA adenine -> S-Adenosyl-homocysteine + H+ + DNA 6-methylaminopurine  (cytosol)

304. S-Adenosyl-L-methionine:DNA-cytosine N-methyltransferase (rxn06293), EC 2.1.1.113
   S-Adenosyl-L-methionine + DNA cytosine -> S-Adenosyl-homocysteine + H+ + DNA N4-methylcytosine  (cytosol)

305. tRNA-uridine uracilmutase (rxn06298), EC 5.4.99.12
   tRNA uridine -> tRNA pseudouridine  (cytosol)

306. alpha-L-fucoside fucohydrolase (rxn06328), EC 3.2.1.51
   H2O + alpha-L-Fucoside -> Alcohol + L-Fucose  (cytosol)

307. rxn06394, EC 3.2.1.18
   H2O + GM3 -> Neu5Ac + LacCer  (cytosol)

308. tRNA-guanine:queuine tRNA-ribosyltransferase (rxn06485), EC 2.4.2.29
   Base Q + tRNA guanine -> H+ + Guanine + tRNA queuine  (cytosol)

309. Monoamide of a dicarboxylic acid amidohydrolase (rxn06489), EC 3.5.1.3
   H2O + Monoamide of a dicarboxylic acid -> NH3 + Dicarboxylate  (cytosol)

310. Monocarboxylic acid amide amidohydrolase (rxn06522), EC 3.5.1.4
   H2O + Monocarboxylic acid amide -> NH3 + Carboxylic acid  (cytosol)

311. UDPglucose:poly(glycerol-phosphate) alpha-D-glucosyltransferase (rxn06565), EC 2.4.1.52
   UDP-glucose + (Glycerophosphate)n <-> UDP + alpha-D-Glucosylpoly(glycerol phosphate)  (cytosol)

312. S-(2-Hydroxyacyl)glutathione hydrolase (rxn06584), EC 3.1.2.6
   H2O + S-(2-Hydroxyacyl)glutathione -> GSH + 2-Hydroxy carboxylate  (cytosol)

313. arsenate reductase (rxn08171), EC 1.20.4.1
   2 GSH + 2 H+ + Arsenate <-> H2O + Oxidized glutathione + Arsenite  (cytosol)

314. S-Adenosyl-L-methionine:protein-L-isoaspartate O-methyltransferase (rxn06614), EC 2.1.1.77
   S-Adenosyl-L-methionine + Protein L-isoaspartate -> S-Adenosyl-homocysteine + Protein L-isoaspartate methyl ester  (cytosol)

315. Aminoacyl-tRNA aminoacylhydrolase (rxn06624), EC 3.1.1.29
   H2O + N-Substituted aminoacyl-tRNA -> H+ + tRNA + N-Substituted amino acid  (cytosol)

316. 2'-Deoxyribonucleoside diphosphate:oxidized-thioredoxin (rxn06641), EC 1.17.4.1
   trdrd + Ribonucleoside diphosphate -> H2O + 2'-Deoxyribonucleoside diphosphate + trdox  (cytosol)

317. 2'-Deoxyribonucleoside triphosphate:oxydized-thioredoxin (rxn06648), EC 1.17.4.2
   Ribonucleoside triphosphate + trdrd -> H2O + 2'-Deoxyribonucleoside triphosphate + trdox  (cytosol)

318. Digalactosyl-diacylglycerol galactohydrolase (rxn06701), EC 3.2.1.22
   H2O + DGDG -> Galactose + MGDG  (cytosol)

319. rxn06760, EC 3.2.1.18
   H2O + GD1a -> Neu5Ac + GM1  (cytosol)

320. D-Galactosyl-N-acetyl-D-galactosaminyl-(N-acetylneuraminyl)-D- (rxn06751), EC 3.2.1.23
   H2O + GM1 -> Galactose + GM2  (cytosol)

321. rxn06752, EC 3.2.1.18
   H2O + GM2 -> Neu5Ac + GA2  (cytosol)

322. Cyanoglycoside glucohydrolase (rxn06823), EC 3.2.1.21
   H2O + Cyanoglycoside -> D-Glucose + Cyanohydrin  (cytosol)

323. rxn06889, EC 1.1.1.1
   cis-3-Chloro-2-propene-1-ol -> 2 H+ + cis-3-Chloroallyl aldehyde  (cytosol)

324. Formyl-L-methionyl peptide amidohydrolase (rxn06947), EC 3.5.1.88
   H2O + Formyl-L-methionyl peptide <-> Formate + H+ + Methionyl peptide  (cytosol)

325. rubredoxin:superoxide oxidoreductase (rxn06958), EC 1.15.1.2
   2 H+ + O2- + Reduced rubredoxin <-> H2O2 + Oxidized rubredoxin  (cytosol)

326. rxn07056, EC 3.5.1.1, 3.5.1.2, 3.5.1.3, 3.5.1.4, 3.5.1.5, 3.5.1.6, 3.5.1.12, 3.5.1.19, 3.5.1.20, 3.5.1.29, 3.5.1.30, 3.5.1.35, 3.5.1.38, 3.5.1.42, 3.5.1.43, 3.5.1.44
   H2O + Amide -> NH3 + Carboxylic acid  (cytosol)

327. rxn07059, EC 3.5.3.5, 3.5.3.6, 3.5.3.9, 3.5.3.12, 3.5.3.13
   NH3 + Amide -> H2O + H+ + Amidines  (cytosol)

328. rxn07846, EC 4.6.1.-
   2 GTP <-> 2 PPi + cdiGMP  (cytosol)

329. 3-oxoacyl-[acyl-carrier-protein] reductase (n-C4:0) (rxn07994), EC 1.1.1.100
   NADPH + H+ + Acetoacetyl-ACP -> NADP + (R)-3-Hydroxyacyl-[acyl-carrier protein]  (cytosol)

330. 3-oxoacyl-[acyl-carrier-protein] synthase (n-C12:1) (rxn07997), EC 2.3.1.41
   H+ + Malonyl-acyl-carrierprotein- + cis-dec-3-enoyl-[acyl-carrier protein] -> CO2 + ACP + 3-oxo-cis-dodec-5-enoyl-[acyl-carrier protein]  (cytosol)

331. 3-oxoacyl-[acyl-carrier-protein] reductase (n-C12:1) (rxn07987), EC 1.1.1.100
   NADPH + H+ + 3-oxo-cis-dodec-5-enoyl-[acyl-carrier protein] -> NADP + (R)-3-hydroxy-cis-dodec-5-enoyl-[acyl-carrier protein]  (cytosol)

332. 3-oxoacyl-[acyl-carrier-protein] synthase (n-C18:0) (rxn08001), EC 2.3.1.41
   H+ + Malonyl-acyl-carrierprotein- + Palmitoyl-ACP -> CO2 + ACP + 3-Oxooctadecanoyl-[acyl-carrier protein]  (cytosol)

333. 3-oxoacyl-[acyl-carrier-protein] reductase (n-C18:0) (rxn07992), EC 1.1.1.100
   NADPH + H+ + 3-Oxooctadecanoyl-[acyl-carrier protein] -> NADP + R-3-Hydroxyoctadecanoyl-acyl-carrierprotein-  (cytosol)

334. allantoate amidohydrolase (rxn08114), EC 3.5.3.9
   2 H2O + 2 H+ + Allantoate -> CO2 + 2 NH3 + Ureidoglycolate  (cytosol)

335. Biotin synthase (rxn08180), EC 2.8.1.6
   S-Adenosyl-L-methionine + S + Dethiobiotin -> L-Methionine + H+ + BIOT + 5'-Deoxyadenosine  (cytosol)

336. diacylglycerol kinase (n-C12:0) (rxn08294), EC 2.7.1.107
   ATP + 1,2-Diacyl-sn-glycerol didodecanoyl -> ADP + 1,2-didodecanoyl-sn-glycerol 3-phosphate  (cytosol)

337. diacylglycerol kinase (n-C14:0) (rxn08295), EC 2.7.1.107
   ATP + 1,2-Diacyl-sn-glycerol ditetradecanoyl -> ADP + 1,2-ditetradecanoyl-sn-glycerol 3-phosphate  (cytosol)

338. diacylglycerol kinase (n-C14:1) (rxn08296), EC 2.7.1.107
   ATP + 1,2-Diacyl-sn-glycerol ditetradec-7-enoyl -> ADP + 1,2-ditetradec-7-enoyl-sn-glycerol 3-phosphate  (cytosol)

339. diacylglycerol kinase (n-C16:0) (rxn08297), EC 2.7.1.107
   ATP + 1,2-Diacyl-sn-glycerol dihexadecanoyl -> ADP + 1,2-dihexadecanoyl-sn-glycerol 3-phosphate  (cytosol)